One subsystem of Path2Models BMID000000141939, a genome-scale metabolic model of Actinosynnema mirum (strain ATCC 29888 / DSM 43827 / NBRC 14064 / IMRU 3971): 2 reactions and 3 genes.
The model assigns no subsystems; reactions are grouped by the KEGG pathway of their KEGG reaction, so a group may be only a fragment of its pathway. Arrows are two-way because the pipeline did not curate directions.

reaction | equation | compartment | EC | gene rule | PMID
1-hydroxymethylnaphthalene:NAD+ oxidoreductase | H(+) + NADH(2-) + 1-naphthaldehyde ⇌ (1-naphthyl)methanol + NAD(+) | intracellular | 1.1.1.1 | Amir_1905 or Amir_3142 or Amir_5014 | -
(2-naphthyl)methanol:NAD+ oxidoreductase | H(+) + NADH(2-) + 2-naphthaldehyde ⇌ (2-naphthyl)methanol + NAD(+) | intracellular | 1.1.1.1, 1.1.1.90 | Amir_1905 or Amir_3142 or Amir_5014 | -

Subsystem: Naphthalene degradation